Dermacoccus_nishinomiyaensis (opencobra/cobratoolbox): Urea cycle
Organism: Dermacoccus nishinomiyaensis
7 reactions and 6 genes.

1. N-acetylglutamate synthase, EC 2.3.1.1
   Acetyl-CoA + L-glutamate(1-) => N-acetyl-L-glutamate(2-) + CoA + H+  (cytosol)
   Genes: g.244937.CDS.2481

2. Acetylornithine deacetylase, reversible
   N(2)-acetyl-L-ornithine + H2O <=> acetate + Ornithine  (cytosol)
   Genes: g.244937.CDS.655

3. ornithine carbamoyltransferase, EC 2.1.3.3
   Carbamoyl phosphate + Ornithine <=> L-citrulline + H+ + phosphate  (cytosol)
   Genes: g.244937.CDS.1104

4. Ornithine Decarboxylase, EC 4.1.1.17
   H+ + Ornithine => CO2 + Putrescine  (cytosol)
   Genes: g.244937.CDS.601

5. Spermidine Synthase, EC 2.5.1.16
   S-Adenosylmethioninamine + Putrescine => 5-Methylthioadenosine + H+ + Spermidine  (cytosol)
   Genes: g.244937.CDS.2314

6. N-acetyl-g-glutamyl-phosphate reductase, EC 1.2.1.38
   2-acetamido-5-oxopentanoate + NADP+ + phosphate <=> N-acetyl-L-gamma-glutamyl phosphate(3-) + H+ + NADPH  (cytosol)
   Genes: g.244937.CDS.1670

7. L-Glutamate 5-Semialdehyde Dehydratase (Spontaneous)
   L-Glutamate 5-semialdehyde => 1-Pyrroline-5-carboxylate + H2O + H+  (cytosol)
   Genes: unknown gene